Cardiolipin Biosynthesis CL(12:0/15:0/i-16:0/i-22:0) (SMP0190545)

Organism: Homo sapiens
Category: Metabolite Pathway / Metabolic

Reactions among these elements:
1. Dihydroxyacetone phosphate + NADH => Glycerol 3-phosphate + NAD; catalyst: Glycerol-3-phosphate dehydrogenase [NAD(+)], cytoplasmic (GPD1)
2. Lauroyl-CoA + Glycerol 3-phosphate => Coenzyme A + LysoPA(12:0/0:0); catalyst: Glycerol-3-phosphate acyltransferase (GPAM), glycerol-3-phosphate acyltransferase

Proteins:
Glycerol-3-phosphate dehydrogenase [NAD(+)], cytoplasmic (GPD1, P21695); 1-Acyl-sn-glycerol-3-phosphate acyltransferase epsilon (AGPAT5, Q9NUQ2); Phosphatidate cytidylyltransferase 2 (CDS2, O95674); CDP-diacylglycerol--glycerol-3-phosphate 3-phosphatidyltransferase, mitochondrial (PGS1, Q32NB8); Phosphatidylglycerophosphatase and protein-tyrosine phosphatase 1 (PTPMT1, Q8WUK0); Cardiolipin synthase (CRLS1, Q9UJA2); Glycerol-3-phosphate acyltransferase

Genes in the diagram:
GPAM

Metabolites:
CDP-DG(12:0/15:0); CDP-DG(i-16:0/i-22:0); Coenzyme A; Cytidine monophosphate; Cytidine triphosphate; Dihydroxyacetone phosphate; Glycerol 3-phosphate; Hydrogen Ion; Lauroyl-CoA; LysoPA(12:0/0:0); NAD; NADH; PA(12:0/15:0); Pentadecanoyl-CoA; PG(16:0/16:0); PGP(12:0/15:0); Phosphate; Pyrophosphate; Water

Summary:
Cardiolipin (CL) is an important component of the inner mitochondrial membrane where it constitutes about 20% of the total lipid composition. It is essential for the optimal function of numerous enzymes that are involved in mitochondrial energy metabolism (Wikipedia). Cardiolipin biosynthesis occurs mainly in the mitochondria, but there also exists an alternative synthesis route for CDP-diacylglycerol that takes place in the endoplasmic reticulum. This second route may supplement this pathway. All membrane-localized enzymes are coloured dark green in the image. First, dihydroxyacetone phosphate (or glycerone phosphate) from glycolysis is used by the cytosolic enzyme glycerol-3-phosphate dehydrogenase [NAD(+)] to synthesize sn-glycerol 3-phosphate. Second, the mitochondrial outer membrane enzyme glycerol-3-phosphate acyltransferase esterifies an acyl-group to the sn-1 position of sn-glycerol 3-phosphate to form 1-acyl-sn-glycerol 3-phosphate (lysophosphatidic acid or LPA). Third, the enzyme 1-acyl-sn-glycerol-3-phosphate acyltransferase converts LPA into phosphatidic acid (PA or 1,2-diacyl-sn-glycerol 3-phosphate) by esterifying an acyl-group to the sn-2 position of the glycerol backbone. PA is then transferred to the inner mitochondrial membrane to continue cardiolipin synthesis. Fourth, magnesium-dependent phosphatidate cytidylyltransferase catalyzes the conversion of PA into CDP-diacylglycerol. Fifth, CDP-diacylglycerol--glycerol-3-phosphate 3-phosphatidyltransferase synthesizes phosphatidylglycerophosphate (PGP). Sixth, phosphatidylglycerophosphatase and protein-tyrosine phosphatase dephosphorylates PGP to form phosphatidylglycerol (PG). Last, cardiolipin synthase catalyzes the synthesis of cardiolipin by transferring a phosphatidyl group from a second CDP-diacylglycerol to PG. It requires a divalent metal cation cofactor.

References:
PMID 16678169, PMID 21173190, PMID 22409430, PMID 18238778, PMID 16460752, PMID 24549054, PMID 7772607, PMID 14702039, PMID 17974005